One subsystem of AGORA2 Escherichia coli EC1864, a genome-scale metabolic model of Escherichia coli EC1864, version 2.01: 184 reactions and 5 genes.

1. 1-hydroxy S-ibuprofen beta-glucuronidase
   1-hydroxy S-ibuprofen-glucuronide + H2O -> 1-hydroxy S-ibuprofen + D-glucuronate + H+  (cytosol)
   Genes: 1005549.3.2245_56.peg or 1005549.3.2246_56.peg

2. 1-OH-midazolam-glucuronide beta-glucuronidase
   1-OH-midazolam-glucuronide + H2O -> 1-OH-midazolam + D-glucuronate  (cytosol)
   Genes: 1005549.3.2245_56.peg or 1005549.3.2246_56.peg

3. 2-hydroxy-atorvastatin-acyl-glucuronide beta-glucuronidase
   2-hydroxy-atorvastatin-acyl-glucuronide + H2O -> 2-hydroxy-atorvastatin-acid / ortho-hydroxy-atorvastatin acid + D-glucuronate + H+  (cytosol)
   Genes: 1005549.3.2245_56.peg or 1005549.3.2246_56.peg

4. 2-hydroxy-atorvastatin-lactone-glucuronide beta-glucuronidase
   2-hydroxy-atorvastatin-lactone-glucuronide + H2O -> 2-hydroxy-atorvastatin-lactone / ortho-hydroxy-atorvastatin lactone + D-glucuronate  (cytosol)
   Genes: 1005549.3.2245_56.peg or 1005549.3.2246_56.peg

5. 2-hydroxy-S-ibuprofen beta-glucuronidase
   2-hydroxy S-ibuprofen-glucuronide + H2O -> 2-hydroxy-S-ibuprofen + D-glucuronate + H+  (cytosol)
   Genes: 1005549.3.2245_56.peg or 1005549.3.2246_56.peg

6. 2-Hydroxy Carbamazepine Glucuronide beta-glucuronidase
   2-Hydroxy Carbamazepine Glucuronide + H2O -> 2-Hydroxycarbamazepine + D-glucuronate  (cytosol)
   Genes: 1005549.3.2245_56.peg or 1005549.3.2246_56.peg

7. 2-Hydroxymetronidazole Glucuronide beta-glucuronidase
   2-Hydroxymetronidazole Glucuronide + H2O -> 2-Hydroxymetronidazole + D-glucuronate  (cytosol)
   Genes: 1005549.3.2245_56.peg or 1005549.3.2246_56.peg

8. 3-hydroxy S-ibuprofen beta-glucuronidase
   3-hydroxy S-ibuprofen-glucuronide + H2O -> 3-hydroxy S-ibuprofen + D-glucuronate + H+  (cytosol)
   Genes: 1005549.3.2245_56.peg or 1005549.3.2246_56.peg

9. 3-Hydroxy Carbamazepine Glucuronide beta-glucuronidase
   3-Hydroxy Carbamazepine Glucuronide + H2O -> 3-Hydroxycarbamazepine + D-glucuronate  (cytosol)
   Genes: 1005549.3.2245_56.peg or 1005549.3.2246_56.peg

10. 3-Hydroxydesloratadine Glucuronide beta-glucuronidase
   3-Hydroxydesloratadine Glucuronide + H2O -> 3-Hydroxydesloratadine + D-glucuronate  (cytosol)
   Genes: 1005549.3.2245_56.peg or 1005549.3.2246_56.peg

11. 3-Hydroxy N-Desethylamiodarone Glucuronide (3-Hydroxy_MDEA_Glc) (M15) beta-glucuronidase
   3-Hydroxy N-Desethylamiodarone Glucuronide (3-Hydroxy_MDEA_Glc) (M15) + H2O -> 3-Hydroxy N-Desethylamiodarone (3-Hydroxy_MDEA) (M8) + D-glucuronate  (cytosol)
   Genes: 1005549.3.2245_56.peg or 1005549.3.2246_56.peg

12. 3-Hydroxymorphinan O-Glucuronide beta-glucuronidase
   3-Hydroxymorphinan O-Glucuronide + H2O -> 3-Hydroxymorphinan + D-glucuronate  (cytosol)
   Genes: 1005549.3.2245_56.peg or 1005549.3.2246_56.peg

13. 4-Dehydroxytempol 1-O-Glucuronide beta-glucuronidase
   4-Dehydroxytempol 1-O-Glucuronide + H2O -> 4-Dehydroxytempol + D-glucuronate + H+  (cytosol)
   Genes: 1005549.3.2245_56.peg or 1005549.3.2246_56.peg

14. 4-OH-midazolam-glucuronide beta-glucuronidase
   4-OH-midazolam-glucuronide + H2O -> 4-OH-midazolam + D-glucuronate  (cytosol)
   Genes: 1005549.3.2245_56.peg or 1005549.3.2246_56.peg

15. 4-Hydroxydiclofenac Glucuronide beta-glucuronidase
   4-Hydroxydiclofenac Glucuronide + H2O -> 4-Hydroxydiclofenac + D-glucuronate + H+  (cytosol)
   Genes: 1005549.3.2245_56.peg or 1005549.3.2246_56.peg

16. 4-Hydroxybenzyl Ketoprofen Glucuronide beta-glucuronidase
   4-Hydroxybenzyl Ketoprofen Glucuronide + H2O -> 4-Hydroxybenzyl Ketoprofen + D-glucuronate + H+  (cytosol)
   Genes: 1005549.3.2245_56.peg or 1005549.3.2246_56.peg

17. 4-Hydroxy Levamisole Glucuronide beta-glucuronidase
   4-Hydroxy Levamisole Glucuronide + H2O -> 4-Hydroxy Levamisole (M1) + D-glucuronate  (cytosol)
   Genes: 1005549.3.2245_56.peg or 1005549.3.2246_56.peg

18. 4-Hydroxymethamphetamine Glucuronide beta-glucuronidase
   4-Hydroxymethamphetamine Glucuronide + H2O -> 4-Hydroxymethamphetamine + D-glucuronate + H+  (cytosol)
   Genes: 1005549.3.2245_56.peg or 1005549.3.2246_56.peg

19. 4-Hydroxypropranolol Glucuronide beta-glucuronidase
   4-Hydroxypropranolol Glucuronide + H2O -> 4-Hydroxypropanolol + D-glucuronate  (cytosol)
   Genes: 1005549.3.2245_56.peg or 1005549.3.2246_56.peg

20. 4-Hydroxy Triazolam Glucuronide beta-glucuronidase
   4-Hydroxy Triazolam Glucuronide + H2O -> 4-Hydroxytriazolam + D-glucuronate  (cytosol)
   Genes: 1005549.3.2245_56.peg or 1005549.3.2246_56.peg

21. 4-Hydroxyvoriconazole Glucuronide beta-glucuronidase
   4-Hydroxyvoriconazole Glucuronide + H2O -> 4-Hydroxyvoriconazole + D-glucuronate + H+  (cytosol)
   Genes: 1005549.3.2245_56.peg or 1005549.3.2246_56.peg

22. 5-hydroxy-fluvastatin-glucuronide beta-glucuronidase
   5-hydroxy-fluvastatin-glucuronide + H2O -> 5-hydroxy-fluvastatin + D-glucuronate  (cytosol)
   Genes: 1005549.3.2245_56.peg or 1005549.3.2246_56.peg

23. 5-Hydroxy-Sulfapyridine-O-Glucuronide beta-glucuronidase
   5-Hydroxy-Sulfapyridine-O-Glucuronide + H2O -> 5-Hydroxy-Sulfapyridine + D-glucuronate + H+  (cytosol)
   Genes: 1005549.3.2245_56.peg or 1005549.3.2246_56.peg

24. 6-beta-OH-gliclazide-glucuronide beta-glucuronidase
   6-beta-OH-gliclazide-glucuronide + H2O -> 6-beta-OH-gliclazide + D-glucuronate  (cytosol)
   Genes: 1005549.3.2245_56.peg or 1005549.3.2246_56.peg

25. 6-hydroxy-fluvastatin-glucuronide beta-glucuronidase
   6-hydroxy-fluvastatin-glucuronide + H2O -> 6-hydroxy-fluvastatin + D-glucuronate  (cytosol)
   Genes: 1005549.3.2245_56.peg or 1005549.3.2246_56.peg

26. 7-beta-OH-gliclazide beta-glucuronidase
   7-beta-OH-gliclazide-glucuronide + H2O -> 7-beta-OH-gliclazide + D-glucuronate  (cytosol)
   Genes: 1005549.3.2245_56.peg or 1005549.3.2246_56.peg

27. 7-hydroxy-Efavirenz Glucuronide beta-glucuronidase
   7-hydroxy-Efavirenz Glucuronide + H2O -> 7-hydroxy-Efavirenz + D-glucuronate + H+  (cytosol)
   Genes: 1005549.3.2245_56.peg or 1005549.3.2246_56.peg

28. 8 14-Dihydroxyefavirenz Glucuronide beta-glucuronidase
   8,14-Dihydroxyefavirenz Glucuronide + H2O -> 8,14-Dihydroxyefavirenz + D-glucuronate + H+  (cytosol)
   Genes: 1005549.3.2245_56.peg or 1005549.3.2246_56.peg

29. 8-hydroxy-Efavirenz Glucuronide beta-glucuronidase
   8-hydroxy-Efavirenz Glucuronide + H2O -> 8-hydroxy-Efavirenz + D-glucuronate + H+  (cytosol)
   Genes: 1005549.3.2245_56.peg or 1005549.3.2246_56.peg

30. 5-aminosalicylic acid acetylation
   5-Aminosalicylic Acid (Mesalamine) + Acetyl-CoA -> N-Acetyl-5-Aminosalicylic Acid + CoA  (cytosol)
   Genes: 1005549.3.2051_48.peg or 1005549.3.2052_48.peg

31. Acetaminophen glucuronide beta-glucuronidase
   Acetaminophen glucuronide + H2O -> acetaminophen/ paracetamol + D-glucuronate  (cytosol)
   Genes: 1005549.3.2245_56.peg or 1005549.3.2246_56.peg

32. Acetaminophen Glucuronide beta-glucuronidase
   Acetaminophen Glucuronide + H2O -> acetaminophen/ paracetamol + D-glucuronate  (cytosol)
   Genes: 1005549.3.2245_56.peg or 1005549.3.2246_56.peg

33. Acetyl 4-Aminobenzoylglycine Glucuronide beta-glucuronidase
   Acetyl 4-Aminobenzoylglycine Glucuronide + H2O -> Acetyl 4-Aminobenzoylglycine + D-glucuronate  (cytosol)
   Genes: 1005549.3.2245_56.peg or 1005549.3.2246_56.peg

34. Glycerone Phosphate Phosphohydrolase (Fostamatinib), periplasmatic
   O2 [periplasm] + R788 (Fostamatinib) [periplasm] -> CO2 [periplasm] + H+ [cytosol] + phosphate [cytosol] + R406 [periplasm]

35. 4-Hydroxyalprazolam Glucuronide beta-glucuronidase
   4-Hydroxyalprazolam Glucuronide + H2O -> 4-Hydroxyalprazolam + D-glucuronate  (cytosol)
   Genes: 1005549.3.2245_56.peg or 1005549.3.2246_56.peg

36. Alpha-Hydroxyalprazolam Glucuronide beta-glucuronidase
   Alpha-Hydroxyalprazolam Glucuronide + H2O -> Alpha-Hydroxyalprazolam + D-glucuronate  (cytosol)
   Genes: 1005549.3.2245_56.peg or 1005549.3.2246_56.peg

37. Desmethylalfentanil Glucuronide (AM14 Glucuronide) beta-glucuronidase
   Desmethylalfentanil Glucuronide (AM14 Glucuronide) + H2O -> Desmethylalfentanil (AM14) + D-glucuronate + H+  (cytosol)
   Genes: 1005549.3.2245_56.peg or 1005549.3.2246_56.peg

38. AM1c-glucuronide (cyclosporine) beta-glucuronidase
   AM1c-glucuronide (cyclosporine) + H2O -> AM1c (cyclosporine) + D-glucuronate  (cytosol)
   Genes: 1005549.3.2245_56.peg or 1005549.3.2246_56.peg

39. N-(4-Hydroxyphenyl)Propanamide Glucuronide (AM5 Glucuronide) beta-glucuronidase
   N-(4-Hydroxyphenyl)Propanamide Glucuronide (AM5 Glucuronide) + H2O -> N-(4-Hydroxyphenyl)Propanamide (AM5) + D-glucuronate + H+  (cytosol)
   Genes: 1005549.3.2245_56.peg or 1005549.3.2246_56.peg

40. Desmethylnoralfentanil Glucuronide (AM6 Glucuronide) beta-glucuronidase
   Desmethylnoralfentanil Glucuronide (AM6 Glucuronide) + H2O -> Desmethylnoralfentanil (AM6) + D-glucuronate + H+  (cytosol)
   Genes: 1005549.3.2245_56.peg or 1005549.3.2246_56.peg

41. Carboxylamiodarone Glucuronide (M19) beta-glucuronidase
   Carboxylamiodarone Glucuronide (M19) + H2O -> Carboxylamiodarone (M12) + D-glucuronate + H+  (cytosol)
   Genes: 1005549.3.2245_56.peg or 1005549.3.2246_56.peg

42. Amiodarone Glucuronide (M16) beta-glucuronidase
   Amiodarone Glucuronide (M16) + H2O -> Amiodarone + D-glucuronate + H+  (cytosol)
   Genes: 1005549.3.2245_56.peg or 1005549.3.2246_56.peg

43. Amantadine M6 Glucuronide beta-glucuronidase
   Amantadine M6 Glucuronide + H2O -> Oxidation Product Of M3 M6 + D-glucuronate  (cytosol)
   Genes: 1005549.3.2245_56.peg or 1005549.3.2246_56.peg

44. 4-Aminobenzoylglycine Glucuronide beta-glucuronidase
   4-Aminobenzoylglycine Glucuronide + H2O -> 4-Aminobenzoylglycine + D-glucuronate  (cytosol)
   Genes: 1005549.3.2245_56.peg or 1005549.3.2246_56.peg

45. atorvastatin-acyl-glucuronide / G2 beta-glucuronidase
   atorvastatin-acyl-glucuronide / G2 -> atorvastatin-lactone + D-glucuronate  (cytosol)
   Genes: 1005549.3.2245_56.peg or 1005549.3.2246_56.peg

46. atorvastatin-ether-glucuronide -G1 beta-glucuronidase
   atorvastatin-ether-glucuronide -G1 + 2 H2O -> atorvastatin-acid + 2 D-glucuronate  (cytosol)
   Genes: 1005549.3.2245_56.peg or 1005549.3.2246_56.peg

47. atorvastatin-lactone-ether-glucuronide / G3 beta-glucuronidase
   atorvastatin-lactone-ether-glucuronide / G3 + H2O -> atorvastatin-lactone + D-glucuronate  (cytosol)
   Genes: 1005549.3.2245_56.peg or 1005549.3.2246_56.peg

48. Bis-(P-Hydroxy-Phenyl)-Pyridyl-2-Methane Glucuronide beta-glucuronidase
   Bis-(P-Hydroxy-Phenyl)-Pyridyl-2-Methane Glucuronide + H2O -> (Bis-(P-Hydroxyphenyl)-Pyridyl-2-Methane + D-glucuronate + H+  (cytosol)
   Genes: 1005549.3.2245_56.peg or 1005549.3.2246_56.peg

49. BILR M10 beta-glucuronidase
   BILR M10 + H2O -> BILR 355 + D-glucuronate + H+  (cytosol)
   Genes: 1005549.3.2245_56.peg or 1005549.3.2246_56.peg

50. BILR M12 beta-glucuronidase
   BILR M12 + H2O -> BILR M7 + D-glucuronate + H+  (cytosol)
   Genes: 1005549.3.2245_56.peg or 1005549.3.2246_56.peg

51. BILR M15 beta-glucuronidase
   BILR M15 + H2O -> BILR M14 + D-glucuronate + H+  (cytosol)
   Genes: 1005549.3.2245_56.peg or 1005549.3.2246_56.peg

52. BILR M16 beta-glucuronidase
   BILR M16 + H2O -> BILR 355 + D-glucuronate + H+  (cytosol)
   Genes: 1005549.3.2245_56.peg or 1005549.3.2246_56.peg

53. Bosentan Glucuronide beta-glucuronidase
   Bosentan Glucuronide + H2O -> Bosentan + D-glucuronate + H+  (cytosol)
   Genes: 1005549.3.2245_56.peg or 1005549.3.2246_56.peg

54. Benzoic Acid Glucuronide beta-glucuronidase
   Benzoic Acid Glucuronide + H2O -> benzoate + D-glucuronate + H+  (cytosol)
   Genes: 1005549.3.2245_56.peg or 1005549.3.2246_56.peg

55. Chloramphenicol Microbiota nitroreduction, periplasmatic
   Chloramphenicol [periplasm] + H+ [cytosol] + NADPH [cytosol] <-> H2O [cytosol] + NADP+ [cytosol] + Nitrosochloramphenicol [periplasm]

56. S-carboxy ibuprofen beta-glucuronidase
   S-carboxy ibuprofen glucuronide + H2O -> S-carboxy ibuprofen + D-glucuronate + H+  (cytosol)
   Genes: 1005549.3.2245_56.peg or 1005549.3.2246_56.peg

57. Carbamazepine Glucuronide beta-glucuronidase
   Carbamazepine Glucuronide + H2O -> Carbamazepine + D-glucuronate  (cytosol)
   Genes: 1005549.3.2245_56.peg or 1005549.3.2246_56.peg

58. Cytochrome Cbb3 oxidase (Ubiquinol), periplasmatic
   4 H+ [cytosol] + 0.5 O2 [cytosol] + Ubiquinol-8 [cytosol] -> H2O [cytosol] + 4 H+ [periplasm] + Ubiquinone-8 [cytosol]

59. CD6168 Glucuronide beta-glucuronidase
   CD6168 Glucuronide + H2O -> CD6168 + D-glucuronate + 2 H+  (cytosol)
   Genes: 1005549.3.2245_56.peg or 1005549.3.2246_56.peg

60. Chloramphenicol 3-Glucuronide beta-glucuronidase
   Chloramphenicol 3-Glucuronide + H2O -> Chloramphenicol + D-glucuronate  (cytosol)
   Genes: 1005549.3.2245_56.peg or 1005549.3.2246_56.peg

61. Carboxycelecoxib Glucuronide beta-glucuronidase
   Carboxycelecoxib Glucuronide + H2O -> Carboxycelecoxib + D-glucuronate + H+  (cytosol)
   Genes: 1005549.3.2245_56.peg or 1005549.3.2246_56.peg

62. Celecoxib Glucuronide beta-glucuronidase
   Celecoxib Glucuronide + H2O -> Celecoxib + D-glucuronate  (cytosol)
   Genes: 1005549.3.2245_56.peg or 1005549.3.2246_56.peg

63. Clopidogrel Acyl-Beta-D-Glucuronide beta-glucuronidase
   Clopidogrel Acyl-Beta-D-Glucuronide + H2O -> Clopidogrel Carboxylic Acid + D-glucuronate  (cytosol)
   Genes: 1005549.3.2245_56.peg or 1005549.3.2246_56.peg

64. cerivastatin-M1-glucuronide beta-glucuronidase
   cerivastatin-M1-glucuronide + H2O -> cerivastatin-M1 + D-glucuronate  (cytosol)
   Genes: 1005549.3.2245_56.peg or 1005549.3.2246_56.peg

65. cerivastatin-M23-glucuronide beta-glucuronidase
   cerivastatin-M23-glucuronide + H2O -> cerivastatin-M23 + D-glucuronate  (cytosol)
   Genes: 1005549.3.2245_56.peg or 1005549.3.2246_56.peg

66. Clonazepam Microbiota nitroreduction, periplasmatic
   Clonazepam [periplasm] + 3 H+ [cytosol] + 3 NADPH [cytosol] <-> 7-Aminoclonazepam [periplasm] + 2 H2O [cytosol] + 3 NADP+ [cytosol]

67. Deaminated Amiodarone Glucuronide (M14) beta-glucuronidase
   Deaminated Amiodarone Glucuronide (M14) + H2O -> Deaminated Amiodarone (M5) + D-glucuronate  (cytosol)
   Genes: 1005549.3.2245_56.peg or 1005549.3.2246_56.peg

68. Diclofenac Acyl Glucuronide beta-glucuronidase
   Diclofenac Acyl Glucuronide + H2O -> Diclofenac + D-glucuronate + H+  (cytosol)
   Genes: 1005549.3.2245_56.peg or 1005549.3.2246_56.peg

69. Di-N-Desethylamiodarone Glucuronide Conjugate (DDEA_Glc) beta-glucuronidase
   Di-N-Desethylamiodarone Glucuronide Conjugate (DDEA_Glc) + H2O -> Di-N-Desethylamiodarone (DDEA) + D-glucuronate  (cytosol)
   Genes: 1005549.3.2245_56.peg or 1005549.3.2246_56.peg

70. Desmethylastemozole Glucuronide beta-glucuronidase
   Desmethylastemozole Glucuronide + H2O -> Desmethylastemizole + D-glucuronate  (cytosol)
   Genes: 1005549.3.2245_56.peg or 1005549.3.2246_56.peg

71. Digoxin 16-Glucuronide beta-glucuronidase
   Digoxin 16-Glucuronide + H2O -> Digoxin + D-glucuronate + H+  (cytosol)
   Genes: 1005549.3.2245_56.peg or 1005549.3.2246_56.peg

72. Deleobuvir Glucuronide beta-glucuronidase
   Deleobuvir Glucuronide + H2O -> Deleobuvir + D-glucuronate + 2 H+  (cytosol)
   Genes: 1005549.3.2245_56.peg or 1005549.3.2246_56.peg

73. Donepezil Metabolite M11 beta-glucuronidase
   Donepezil Metabolite M11 + H2O -> 6-O-Desmethyldonepezil + D-glucuronate  (cytosol)
   Genes: 1005549.3.2245_56.peg or 1005549.3.2246_56.peg

74. Donepezil Metabolite M12 beta-glucuronidase
   Donepezil Metabolite M12 + H2O -> 5-O-Desmethyl Donepezil + D-glucuronate  (cytosol)
   Genes: 1005549.3.2245_56.peg or 1005549.3.2246_56.peg

75. Donepezil Metabolite M13 beta-glucuronidase
   Donepezil Metabolite M13 + H2O -> Donepezil Metabolite M9 + D-glucuronate  (cytosol)
   Genes: 1005549.3.2245_56.peg or 1005549.3.2246_56.peg

76. Donepezil Metabolite M14 beta-glucuronidase
   Donepezil Metabolite M14 + H2O -> Donepezil Metabolite M9 + D-glucuronate  (cytosol)
   Genes: 1005549.3.2245_56.peg or 1005549.3.2246_56.peg

77. Etravarine Dihydroxylated Glucuronide beta-glucuronidase
   Etravarine Dihydroxylated Glucuronide + H2O -> Etravarine Dihydroxylated (M4, M5, M6) + D-glucuronate + H+  (cytosol)
   Genes: 1005549.3.2245_56.peg or 1005549.3.2246_56.peg

78. Dihydroxyvoriconazole Glucuronide beta-glucuronidase
   Dihydroxyvoriconazole Glucuronide + H2O -> Dihydroxyvoriconazole + D-glucuronate + H+  (cytosol)
   Genes: 1005549.3.2245_56.peg or 1005549.3.2246_56.peg

79. Dextrorphan O-Glucuronide beta-glucuronidase
   Dextrorphan O-Glucuronide + H2O -> Dextrorphan + D-glucuronate + H+  (cytosol)
   Genes: 1005549.3.2245_56.peg or 1005549.3.2246_56.peg

80. Efavirenz Glucuronide beta-glucuronidase
   Efavirenz Glucuronide + H2O -> Efavirenz + D-glucuronate + H+  (cytosol)
   Genes: 1005549.3.2245_56.peg or 1005549.3.2246_56.peg

81. Eltrombopag Glucuronide (M2) beta-glucuronidase
   Eltrombopag Glucuronide (M2) + H2O -> Eltrombopag + D-glucuronate + H+  (cytosol)
   Genes: 1005549.3.2245_56.peg or 1005549.3.2246_56.peg

82. Eltrombopag M4 (Glucuronide Conjugate) beta-glucuronidase
   Eltrombopag M4 (Glucuronide Conjugate) + H2O -> D-glucuronate + H+ + Sb_Y (Intermediate Of M4)  (cytosol)
   Genes: 1005549.3.2245_56.peg or 1005549.3.2246_56.peg

83. Estradiol-17-glucuronide beta-glucuronidase
   17beta-estradiol 3-glucosiduronic acid + H2O -> Estradiol c + D-glucuronate + H+  (cytosol)
   Genes: 1005549.3.2245_56.peg or 1005549.3.2246_56.peg

84. Estriol-16-glucuronide beta-glucuronidase
   16-Glucuronide-estriol + H2O -> Estriol c + D-glucuronate + H+  (cytosol)
   Genes: 1005549.3.2245_56.peg or 1005549.3.2246_56.peg

85. Estrone-3-glucuronide beta-glucuronidase
   estrone 3-glucosiduronic acid + H2O -> Estrone cytosol + D-glucuronate + H+  (cytosol)
   Genes: 1005549.3.2245_56.peg or 1005549.3.2246_56.peg

86. Ezetimibe Glucuronide beta-glucuronidase
   Ezetimibe Glucuronide + H2O -> Ezetimibe + D-glucuronate  (cytosol)
   Genes: 1005549.3.2245_56.peg or 1005549.3.2246_56.peg

87. Cytosine Deaminase (5-Fluorocytosine)
   5-Fluorocytosine + H2O + H+ -> 5-Fluorouracil + Ammonium  (cytosol)
   Genes: 1005549.3.551.peg

88. Cytosine Deaminase (5-Fluorocytosine), periplasmatic
   5-Fluorocytosine + H2O + H+ -> 5-Fluorouracil + Ammonium  (periplasm)

89. fluvstatin-glucuronide beta-glucuronidase
   fluvstatin-glucuronide + H2O -> fluvastatin + D-glucuronate  (cytosol)
   Genes: 1005549.3.2245_56.peg or 1005549.3.2246_56.peg

90. des-isopropyl-dihydro-fluvastatin-tetranor-glucuronide beta-glucuronidase
   des-isopropyl-dihydro-fluvastatin-tetranor-glucuronide + H2O -> des-isopropyl-dihydro-fluvastatin-tetranor + D-glucuronate  (cytosol)
   Genes: 1005549.3.2245_56.peg or 1005549.3.2246_56.peg

91. Galantamine Glucuronide beta-glucuronidase
   Galantamine Glucuronide + H2O -> D-glucuronate + Galantamine  (cytosol)
   Genes: 1005549.3.2245_56.peg or 1005549.3.2246_56.peg

92. Gemfibrozil 1-O-Beta-Glucuronide beta-glucuronidase
   Gemfibrozil 1-O-Beta-Glucuronide + H2O -> D-glucuronate + Gemfibrozil + H+  (cytosol)
   Genes: 1005549.3.2245_56.peg or 1005549.3.2246_56.peg

93. M3 Glucuronide beta-glucuronidase
   M3 Glucuronide + H2O -> D-glucuronate + Gemfibrozil M3 (Benzoic Acid Metabolite) + H+  (cytosol)
   Genes: 1005549.3.2245_56.peg or 1005549.3.2246_56.peg

94. M2 Glucuronide beta-glucuronidase
   M2 Glucuronide + H2O -> D-glucuronate + Gemfibrozil M2 (Benzyl Alcohol Metabolite) + H+  (cytosol)
   Genes: 1005549.3.2245_56.peg or 1005549.3.2246_56.peg

95. M1 Glucuronide beta-glucuronidase
   M1 Glucuronide + H2O -> D-glucuronate + Gemfibrozil M1 (4-Ring Hydroxylated Metabolite) + H+  (cytosol)
   Genes: 1005549.3.2245_56.peg or 1005549.3.2246_56.peg

96. glucuronide-thiomethyl-acetaminophen conjugate beta-glucuronidase
   glucuronide-thiomethyl-acetaminophen conjugate + H2O -> D-glucuronate + thiomethyl-conjugate-acetaminophen  (cytosol)
   Genes: 1005549.3.2245_56.peg or 1005549.3.2246_56.peg

97. H+/K+ Gastric/Non-Gastric P-ATPase And ABC ATPase, periplasmatic, EC 3.6.3.10, 3.6.3.12
   ATP [cytosol] + H2O [cytosol] + potassium [periplasm] -> ADP [cytosol] + H+ [periplasm] + potassium [cytosol] + phosphate [cytosol]

98. Hesperetin 3 7-Diglucuronide beta-glucuronidase
   H2O + Hesperetin 3,7-Diglucuronide -> D-glucuronate + Hesperetin 7-O-Glucuronide (Aglycone Of Hesperidin)  (cytosol)
   Genes: 1005549.3.2245_56.peg or 1005549.3.2246_56.peg

99. Hesperetin 7-O-Glucuronide (Aglycone Of Hesperidin) beta-glucuronidase
   H2O + Hesperetin 7-O-Glucuronide (Aglycone Of Hesperidin) -> D-glucuronate + Hesperetin  (cytosol)
   Genes: 1005549.3.2245_56.peg or 1005549.3.2246_56.peg

100. Hesperetin 3 7-Diglucuronide beta-glucuronidase
   H2O + Hesperetin 3,7-Diglucuronide -> D-glucuronate + Hesperetin 3-O-Glucuronide (Aglycone Of Hesperidin)  (cytosol)
   Genes: 1005549.3.2245_56.peg or 1005549.3.2246_56.peg

101. Hesperetin 3-O-Glucuronide (Aglycone Of Hesperidin) beta-glucuronidase
   H2O + Hesperetin 3-O-Glucuronide (Aglycone Of Hesperidin) -> D-glucuronate + Hesperetin  (cytosol)
   Genes: 1005549.3.2245_56.peg or 1005549.3.2246_56.peg

102. Hesperetin 3-O-Glucuronide 7-Sulfate beta-glucuronidase
   H2O + Hesperetin 3-O-Glucuronide 7-Sulfate -> D-glucuronate + H+ + Hesperetin 7-O-Sulfate  (cytosol)
   Genes: 1005549.3.2245_56.peg or 1005549.3.2246_56.peg

103. Hesperetin 7-O-Glucuronide 3-Sulfate beta-glucuronidase
   H2O + Hesperetin 7-O-Glucuronide 3-Sulfate -> D-glucuronate + H+ + Hesperetin 3-O-Sulfate  (cytosol)
   Genes: 1005549.3.2245_56.peg or 1005549.3.2246_56.peg

104. ibuprofen acyl glucuronide beta-glucuronidase
   H2O + ibuprofen acyl glucuronide -> D-glucuronate + H+ + ibuprofen-S  (cytosol)
   Genes: 1005549.3.2245_56.peg or 1005549.3.2246_56.peg

105. Indomethacin Glucuronide beta-glucuronidase
   H2O + Indomethacin Glucuronide -> D-glucuronate + H+ + Indomethacin  (cytosol)
   Genes: 1005549.3.2245_56.peg or 1005549.3.2246_56.peg

106. Indanyl Glucuronide M1 beta-glucuronidase
   H2O + Indanyl Glucuronide M1 -> D-glucuronate + H+ + Indinavir  (cytosol)
   Genes: 1005549.3.2245_56.peg or 1005549.3.2246_56.peg

107. 5-aminosalicylic acid acetylation
   Acetyl-CoA + Isoniazid <-> N-Acetylisoniazid + CoA  (cytosol)
   Genes: 1005549.3.2051_48.peg or 1005549.3.2052_48.peg

108. Isosorbide 5-Mononitrate 2-Beta-D-Glucuronide beta-glucuronidase
   H2O + Isosorbide 5-Mononitrate 2-Beta-D-Glucuronide -> D-glucuronate + Isosorbide 5-Mononitrate  (cytosol)
   Genes: 1005549.3.2245_56.peg or 1005549.3.2246_56.peg

109. Ketoprofen Glucuronide beta-glucuronidase
   H2O + Ketoprofen Glucuronide -> D-glucuronate + H+ + Ketoprofen (2-(3-Benzoylphenyl)Propionic Acid)  (cytosol)
   Genes: 1005549.3.2245_56.peg or 1005549.3.2246_56.peg

110. Losartan-N1-glucuronide beta-glucuronidase
   H2O + Losartan-N1-glucuronide -> D-glucuronate + H+ + Losartan  (cytosol)
   Genes: 1005549.3.2245_56.peg or 1005549.3.2246_56.peg

111. Losartan-M4 (glucuronide derivative) beta-glucuronidase
   H2O + Losartan-M4 (glucuronide derivative) -> D-glucuronate + H+ + Losartan-E3174/ losartan-M6  (cytosol)
   Genes: 1005549.3.2245_56.peg or 1005549.3.2246_56.peg

112. Losartan-N2-glucuronide / Losartan-M7 beta-glucuronidase
   H2O + Losartan-N2-glucuronide / Losartan-M7 -> D-glucuronate + H+ + Losartan  (cytosol)
   Genes: 1005549.3.2245_56.peg or 1005549.3.2246_56.peg

113. Midazolam-glucuronide beta-glucuronidase
   H2O + Midazolam-Glucuronide -> D-glucuronate + H+ + Midazolam  (cytosol)
   Genes: 1005549.3.2245_56.peg or 1005549.3.2246_56.peg

114. Midazolam Glucuronide beta-glucuronidase
   H2O + Midazolam Glucuronide -> D-glucuronate + Midazolam  (cytosol)
   Genes: 1005549.3.2245_56.peg or 1005549.3.2246_56.peg

115. Misonidazole Glucuronide beta-glucuronidase
   H2O + Misonidazole Glucuronide -> D-glucuronate + Misonidazole  (cytosol)
   Genes: 1005549.3.2245_56.peg or 1005549.3.2246_56.peg

116. Morphine 3-Glucuronide beta-glucuronidase
   H2O + Morphine 3-Glucuronide -> D-glucuronate + H+ + Morphine  (cytosol)
   Genes: 1005549.3.2245_56.peg or 1005549.3.2246_56.peg

117. Morphine 6-Glucuronide beta-glucuronidase
   H2O + Morphine 6-Glucuronide -> D-glucuronate + H+ + Morphine  (cytosol)
   Genes: 1005549.3.2245_56.peg or 1005549.3.2246_56.peg

118. Metronidazole Beta-D-Glucuronide beta-glucuronidase
   H2O + Metronidazole Beta-D-Glucuronide -> D-glucuronate + Metronidazole  (cytosol)
   Genes: 1005549.3.2245_56.peg or 1005549.3.2246_56.peg

119. Nisoldipine (M5) Glucuronide beta-glucuronidase
   H2O + Nisoldipine (M5) Glucuronide -> D-glucuronate + H+ + Nisoldipine (M5)  (cytosol)
   Genes: 1005549.3.2245_56.peg or 1005549.3.2246_56.peg

120. Norverapamil Glucuronide beta-glucuronidase
   H2O + H+ + Norverapamil Glucuronide -> D-glucuronate + Norverapamil  (cytosol)
   Genes: 1005549.3.2245_56.peg or 1005549.3.2246_56.peg

121. beta-glucuronidase reaction product export Norverapamil, periplasmatic
   Norverapamil [cytosol] -> Norverapamil [periplasm]

122. Nitrazepam Microbiota nitroreduction, periplasmatic
   3 H+ [periplasm] + 3 NADPH [cytosol] + Nitrazepam, Benzalin, Neozepam [periplasm] <-> 7-Amino Nitrozepam [periplasm] + 2 H2O [periplasm] + 3 NADP+ [cytosol]

123. N-Hydroxylated Phenacetin Glucuronide beta-glucuronidase
   N-Hydroxylated Phenacetin Glucuronide + H2O -> N-Hydroxylated Phenacetin + D-glucuronate  (cytosol)
   Genes: 1005549.3.2245_56.peg or 1005549.3.2246_56.peg

124. O-Desmethylepigalantamine Glucuronide beta-glucuronidase
   H2O + O-Desmethylepigalantamine Glucuronide -> D-glucuronate + O-Desmethylepigalantamine  (cytosol)
   Genes: 1005549.3.2245_56.peg or 1005549.3.2246_56.peg

125. O-Desmethylgalantamine Glucuronide beta-glucuronidase
   H2O + O-Desmethylgalantamine Glucuronide -> D-glucuronate + O-Desmethylgalantamine  (cytosol)
   Genes: 1005549.3.2245_56.peg or 1005549.3.2246_56.peg

126. Etravarine Monohydroxylated Glucuronide (M7) beta-glucuronidase
   H2O + Etravarine Monohydroxylated Glucuronide (M7) -> D-glucuronate + H+ + Etravarine Monohydroxylated (M1, M2, M3)  (cytosol)
   Genes: 1005549.3.2245_56.peg or 1005549.3.2246_56.peg

127. Phenobarbital O-Glucuronide beta-glucuronidase
   H2O + Phenobarbital O-Glucuronide -> D-glucuronate + P-Hydroxyphenobarbital  (cytosol)
   Genes: 1005549.3.2245_56.peg or 1005549.3.2246_56.peg

128. 3-(3-Hydroxyphenyl)Propionate Glucuronide beta-glucuronidase
   H2O + 3-(3-Hydroxyphenyl)Propionate Glucuronide -> D-glucuronate + p-hydroxyphenylpropionic acid  (cytosol)
   Genes: 1005549.3.2245_56.peg or 1005549.3.2246_56.peg

129. Phenacetin Glucuronide beta-glucuronidase
   H2O + Phenacetin Glucuronide -> N-Hydroxylated Phenacetin + D-glucuronate  (cytosol)
   Genes: 1005549.3.2245_56.peg or 1005549.3.2246_56.peg

130. Probenecid Acyl Beta-D-Glucuronide beta-glucuronidase
   H2O + Probenecid Acyl Beta-D-Glucuronide -> D-glucuronate + H+ + Probenecid  (cytosol)
   Genes: 1005549.3.2245_56.peg or 1005549.3.2246_56.peg

131. Prontosil Glucuronide beta-glucuronidase
   H2O + Prontosil Glucuronide -> D-glucuronate + Prontosil  (cytosol)
   Genes: 1005549.3.2245_56.peg or 1005549.3.2246_56.peg

132. Propranolol Glucuronide beta-glucuronidase
   H2O + Propranolol Glucuronide -> D-glucuronate + Propranolol  (cytosol)
   Genes: 1005549.3.2245_56.peg or 1005549.3.2246_56.peg

133. Paroxetine Mii Glucuronide beta-glucuronidase
   H2O + Paroxetine Mii Glucuronide -> D-glucuronate + H+ + Paroxetine Mii  (cytosol)
   Genes: 1005549.3.2245_56.peg or 1005549.3.2246_56.peg

134. Paroxetine Mi Glucuronide beta-glucuronidase
   H2O + Paroxetine Mi Glucuronide -> D-glucuronate + H+ + Paroxetine Mi  (cytosol)
   Genes: 1005549.3.2245_56.peg or 1005549.3.2246_56.peg

135. pitavastatin-glucuronide beta-glucuronidase
   2 H2O + pitavastatin-glucuronide -> 2 D-glucuronate + 2 H+ + pitavastatin  (cytosol)
   Genes: 1005549.3.2245_56.peg or 1005549.3.2246_56.peg

136. pravastatin glucuronide beta-glucuronidase
   H2O + pravastatin glucuronide -> D-glucuronate + pravastatin  (cytosol)
   Genes: 1005549.3.2245_56.peg or 1005549.3.2246_56.peg

137. Lactam N-Glucuronide Of R406 beta-glucuronidase
   H2O + Lactam N-Glucuronide Of R406 -> D-glucuronate + H+ + R406  (cytosol)
   Genes: 1005549.3.2245_56.peg or 1005549.3.2246_56.peg

138. Glucuronide R529 beta-glucuronidase
   H2O + Glucuronide R529 -> D-glucuronate + H+ + R529  (cytosol)
   Genes: 1005549.3.2245_56.peg or 1005549.3.2246_56.peg

139. Regorafenib-glucuronide beta-glucuronidase
   H2O + regorafenib-N-ß-glucuronide -> D-glucuronate + H+ + Regorafenib  (cytosol)
   Genes: 1005549.3.2245_56.peg or 1005549.3.2246_56.peg

140. Repaglinide Acyl-Beta-D-Glucuronide beta-glucuronidase
   H2O + Repaglinide Acyl-Beta-D-Glucuronide -> D-glucuronate + H+ + Repaglinide  (cytosol)
   Genes: 1005549.3.2245_56.peg or 1005549.3.2246_56.peg

141. SKF 104557 Carbamyl Glucuronide beta-glucuronidase
   H2O + SKF 104557 Carbamyl Glucuronide -> CO2 + D-glucuronate + H+ + SKF 104557 (N-Despropyl Ropinirole)  (cytosol)
   Genes: 1005549.3.2245_56.peg or 1005549.3.2246_56.peg

142. SKF 96990 Glucuronide beta-glucuronidase
   H2O + SKF 96990 Glucuronide -> D-glucuronate + SKF 96990  (cytosol)
   Genes: 1005549.3.2245_56.peg or 1005549.3.2246_56.peg

143. SKF 89124 Glucuronide beta-glucuronidase
   H2O + SKF 89124 Glucuronide -> D-glucuronate + Hydroxy Ropinirole  (cytosol)
   Genes: 1005549.3.2245_56.peg or 1005549.3.2246_56.peg

144. rosuvastatin-glucuronide beta-glucuronidase
   2 H2O + rosuvastatin-glucuronide -> 2 D-glucuronate + 2 H+ + rosuvastatin  (cytosol)
   Genes: 1005549.3.2245_56.peg or 1005549.3.2246_56.peg

145. R-6-Hydroxywarfarin Glucuronate beta-glucuronidase
   R-6-Hydroxywarfarin Glucuronate + H2O -> R-6-Hydroxywarfarin + D-glucuronate + 2 H+  (cytosol)
   Genes: 1005549.3.2245_56.peg or 1005549.3.2246_56.peg

146. R-7-Hydroxy Warfarin Glucuronate beta-glucuronidase
   R-7-Hydroxy Warfarin Glucuronate + H2O -> R-7-Hydroxywarfarin + D-glucuronate + 2 H+  (cytosol)
   Genes: 1005549.3.2245_56.peg or 1005549.3.2246_56.peg

147. R-8-Hydroxywarfarin Glucuronate beta-glucuronidase
   R-8-Hydroxywarfarin Glucuronate + H2O -> R-8-Hydroxywarfarin + D-glucuronate + 2 H+  (cytosol)
   Genes: 1005549.3.2245_56.peg or 1005549.3.2246_56.peg

148. SCH 488128 beta-glucuronidase
   H2O + SCH 488128 -> Ezetimibe + D-glucuronate  (cytosol)
   Genes: 1005549.3.2245_56.peg or 1005549.3.2246_56.peg

149. SCH 57871 Glucuronide beta-glucuronidase
   H2O + SCH 57871 Glucuronide -> D-glucuronate + SCH 57871  (cytosol)
   Genes: 1005549.3.2245_56.peg or 1005549.3.2246_56.peg

150. Selenate reductase (2-demethylmenaquinone), periplasmatic
   2-Demethylmenaquinol 8 [cytosol] + selenate [periplasm] -> 2-Demethylmenaquinone 8 [cytosol] + H2O [periplasm] + selenite [periplasm]

151. Selenate reductase (Menaquinol), periplasmatic
   Menaquinol 8 [cytosol] + selenate [periplasm] -> H2O [periplasm] + Menaquinone 8 [cytosol] + selenite [periplasm]

152. Nw 1689 Acyl Glucuronide beta-glucuronidase
   H2O + Nw 1689 Acyl Glucuronide -> D-glucuronate + H+ + Nw 1689 (N-Dealkylated Safinamide)  (cytosol)
   Genes: 1005549.3.2245_56.peg or 1005549.3.2246_56.peg

153. Sulfathiazole Glucuronide beta-glucuronidase
   H2O + Sulfathiazole Glucuronide -> D-glucuronate + Sulfathiazole  (cytosol)
   Genes: 1005549.3.2245_56.peg or 1005549.3.2246_56.peg

154. simvastatin-acyl-glucuronide beta-glucuronidase
   H2O + simvastatin-acyl-glucuronide -> D-glucuronate + H+ + simvastatin dihydroxy acid form  (cytosol)
   Genes: 1005549.3.2245_56.peg or 1005549.3.2246_56.peg

155. 2-Sulfamoylacetylphenol Glucuronide beta-glucuronidase
   H2O + 2-Sulfamoylacetylphenol Glucuronide -> D-glucuronate + H+ + 2-Sulfamoylacetylphenol  (cytosol)
   Genes: 1005549.3.2245_56.peg or 1005549.3.2246_56.peg

156. SN38 glucuronide beta-glucuronidase
   H2O + SN38 glucuronide -> D-glucuronate + H+ + SN-38  (cytosol)
   Genes: 1005549.3.2245_56.peg or 1005549.3.2246_56.peg

157. Sulfinpyrazone Glucuronide beta-glucuronidase
   H2O + Sulfinpyrazone Glucuronide -> D-glucuronate + Sulfinpyrazone  (cytosol)
   Genes: 1005549.3.2245_56.peg or 1005549.3.2246_56.peg

158. Sulfinpyrazone Sulfone Glucuronide beta-glucuronidase
   H2O + Sulfinpyrazone Sulfone Glucuronide -> D-glucuronate + Sulfinpyrazone Sulfone  (cytosol)
   Genes: 1005549.3.2245_56.peg or 1005549.3.2246_56.peg

159. Sitagliptin M3 (Ether Glucuronide Conjugate Of A Hydroxylated Derivative) beta-glucuronidase
   H2O + Sitagliptin M3 (Ether Glucuronide Conjugate Of A Hydroxylated Derivative) -> D-glucuronate + Sitagliptin  (cytosol)
   Genes: 1005549.3.2245_56.peg or 1005549.3.2246_56.peg

160. Sitagliptin M4 (N-Carbomyl Glucuronide Conjugate) beta-glucuronidase
   H2O + H+ + Sitagliptin M4 (N-Carbomyl Glucuronide Conjugate) -> CO2 + D-glucuronate + Sitagliptin  (cytosol)
   Genes: 1005549.3.2245_56.peg or 1005549.3.2246_56.peg

161. S-4-Hydroxywarfarin Glucuronate beta-glucuronidase
   S-4-Hydroxywarfarin Glucuronate + H2O -> S-4-Hydroxywarfarin + D-glucuronate + 2 H+  (cytosol)
   Genes: 1005549.3.2245_56.peg or 1005549.3.2246_56.peg

162. S-6-Hydroxywarfarin Glucuronate beta-glucuronidase
   S-6-Hydroxywarfarin Glucuronate + H2O -> S-6-Hydroxywarfarin + D-glucuronate + 2 H+  (cytosol)
   Genes: 1005549.3.2245_56.peg or 1005549.3.2246_56.peg

163. N-(2-Methyl-3-Chlorophenyl)-Anthranilic Acid beta-glucuronidase
   H2O + N-(2-Methyl-3-Chlorophenyl)-Anthranilic Acid -> D-glucuronate + H+ + Tolfenamic Acid  (cytosol)
   Genes: 1005549.3.2245_56.peg or 1005549.3.2246_56.peg

164. Troglitazone Glucuronide beta-glucuronidase
   H2O + Troglitazone Glucuronide -> D-glucuronate + Troglitazone  (cytosol)
   Genes: 1005549.3.2245_56.peg or 1005549.3.2246_56.peg

165. NAD(P) transhydrogenase, periplasmatic, EC 1.6.1.1
   2 H+ [periplasm] + NADH [cytosol] + NADP+ [cytosol] -> 2 H+ [cytosol] + NAD+ [cytosol] + NADPH [cytosol]

166. N-(2-Hydroxymethyl-3-Chlorophenyl)-Anthranilic Acid beta-glucuronidase
   H2O + N-(2-Hydroxymethyl-3-Chlorophenyl)-Anthranilic Acid -> D-glucuronate + H+ + Tolfenamic Acid 2  (cytosol)
   Genes: 1005549.3.2245_56.peg or 1005549.3.2246_56.peg

167. N-(2-Hydroxymethyl-3-Chloro-4-Hydroxyphenyl)-Anthranilic Acid beta-glucuronidase
   H2O + N-(2-Hydroxymethyl-3-Chloro-4-Hydroxyphenyl)-Anthranilic Acid -> D-glucuronate + H+ + Tolfenamic Acid 2A  (cytosol)
   Genes: 1005549.3.2245_56.peg or 1005549.3.2246_56.peg

168. N-(2-Formyl-3-Chlorophenyl) Anthranilic Acid beta-glucuronidase
   H2O + N-(2-Formyl-3-Chlorophenyl) Anthranilic Acid -> D-glucuronate + H+ + Tolfenamic Acid 3  (cytosol)
   Genes: 1005549.3.2245_56.peg or 1005549.3.2246_56.peg

169. Tolfenamic Acid M4A beta-glucuronidase
   H2O + Tolfenamic Acid M4A -> D-glucuronate + H+ + Tolfenamic Acid 1A  (cytosol)
   Genes: 1005549.3.2245_56.peg or 1005549.3.2246_56.peg

170. N-(2-Methyl-3- Chloro-4-Hydroxyphenyl)-Anthranilic Acid beta-glucuronidase
   H2O + N-(2-Methyl-3- Chloro-4-Hydroxyphenyl)-Anthranilic Acid -> D-glucuronate + H+ + Tolfenamic Acid 1A  (cytosol)
   Genes: 1005549.3.2245_56.peg or 1005549.3.2246_56.peg

171. Tolfenamic Acid M5A beta-glucuronidase
   H2O + Tolfenamic Acid M5A -> D-glucuronate + Tolfenamic Acid 1B  (cytosol)
   Genes: 1005549.3.2245_56.peg or 1005549.3.2246_56.peg

172. Tolfenamic Acid M5B beta-glucuronidase
   H2O + Tolfenamic Acid M5B -> D-glucuronate + N-(2-Methyl-3-Chloro-5-Hydroxyphenyl)-Anthranilic Acid  (cytosol)
   Genes: 1005549.3.2245_56.peg or 1005549.3.2246_56.peg

173. N-(2-Methyl-3-Chloro-5-Hydroxyphenyl)-Anthranilic Acid beta-glucuronidase
   H2O + N-(2-Methyl-3-Chloro-5-Hydroxyphenyl)-Anthranilic Acid -> D-glucuronate + H+ + Tolfenamic Acid 1B  (cytosol)
   Genes: 1005549.3.2245_56.peg or 1005549.3.2246_56.peg

174. N-(2-Carboxy-3-Chlorophenyl)-Anthranilic Acid beta-glucuronidase
   H2O + N-(2-Carboxy-3-Chlorophenyl)-Anthranilic Acid -> D-glucuronate + H+ + Tolfenamic Acid 4  (cytosol)
   Genes: 1005549.3.2245_56.peg or 1005549.3.2246_56.peg

175. N-(2-Methyl-3-Chloro-4-Metoxyphenyl)-Anthranilic Acid beta-glucuronidase
   H2O + N-(2-Methyl-3-Chloro-4-Metoxyphenyl)-Anthranilic Acid -> D-glucuronate + H+ + Tolfenamic Acid 1X  (cytosol)
   Genes: 1005549.3.2245_56.peg or 1005549.3.2246_56.peg

176. Telmisartan Glucuronide beta-glucuronidase
   H2O + Telmisartan Glucuronide -> D-glucuronate + H+ + Telmisartan  (cytosol)
   Genes: 1005549.3.2245_56.peg or 1005549.3.2246_56.peg

177. Tolcapone N-Acetyl Amino Glucuronide beta-glucuronidase
   H2O + Tolcapone N-Acetyl Amino Glucuronide -> D-glucuronate + Tolcapone N-Acetyl Amino Metabolite  (cytosol)
   Genes: 1005549.3.2245_56.peg or 1005549.3.2246_56.peg

178. Tolcapone Amine Glucuronide beta-glucuronidase
   H2O + Tolcapone Amine Glucuronide -> D-glucuronate + Tolcapone Amine Derivative  (cytosol)
   Genes: 1005549.3.2245_56.peg or 1005549.3.2246_56.peg

179. Tolcapone 3-Beta-D-Glucuronide beta-glucuronidase
   H2O + Tolcapone 3-Beta-D-Glucuronide -> D-glucuronate + Tolcapone  (cytosol)
   Genes: 1005549.3.2245_56.peg or 1005549.3.2246_56.peg

180. Tempol 1-O-Glucuronide And 4-O-Glucoside beta-glucuronidase
   H2O + Tempol 1-O-Glucuronide And 4-O-Glucoside -> D-glucuronate + H+ + Tempol 4-O-Glucoside  (cytosol)
   Genes: 1005549.3.2245_56.peg or 1005549.3.2246_56.peg

181. Tempol 4-O-Glucuronide beta-glucuronidase
   H2O + Tempol 4-O-Glucuronide -> D-glucuronate + H+ + Tempol Hydroxylamine  (cytosol)
   Genes: 1005549.3.2245_56.peg or 1005549.3.2246_56.peg

182. thiomethyl-sulphoxide-acetaminophen-glucuronide beta-glucuronidase
   H2O + thiomethyl-sulphoxide-acetaminophen-glucuronide -> D-glucuronate + thiomethyl-sulphoxide-conjugate-acetaminophen  (cytosol)
   Genes: 1005549.3.2245_56.peg or 1005549.3.2246_56.peg

183. Eltrombopag M3 (Glucuronide Conjugate) beta-glucuronidase
   2 S-Adenosyl-L-homocysteine + Eltrombopag M3 (Glucuronide Conjugate) + 4 H+ + 2 NADH -> 2 S-Adenosyl-L-methionine + D-glucuronate + 2 NAD+ + Sb-611855 (Intermediate Of M3)  (cytosol)
   Genes: 1005549.3.2245_56.peg or 1005549.3.2246_56.peg

184. glucuronide-conjugate of 3-methoxy-acetaminophen beta-glucuronidase
   S-Adenosyl-L-methionine + glucuronide-conjugate of 3-methoxy-acetaminophen + H2O -> 3-methoxy-acetaminophen + S-Adenosyl-L-homocysteine + D-glucuronate + H+  (cytosol)
   Genes: 1005549.3.2245_56.peg or 1005549.3.2246_56.peg

Subsystem: Drug metabolism